beta-Lactam resistance - Halomonas sp. FeN2
KEGG pathway hafn01501
Organism: Halomonas sp. FeN2 (Prokaryotes > Bacteria > other Gammaproteobacteria > Halomonas)
Derived from the reference map by orthology, which does not show that the pathway is active here.
Only part of this genome's gene assignments is listed here.
Class: Human Diseases > Drug resistance: antimicrobial

[Interactions and regulation (reference wiring, genes placed by orthology)]
KF947_12715 [ampC] inhibits beta-Lactam antibiotics.
beta-Lactam antibiotics inhibits KF947_15225 [mrcA], mrdA, KF947_20070 [ftsI] and the complex of KF947_03490 [acrB] + KF947_17655 [acrA].
KF947_07355 [penP] inhibits beta-Lactam antibiotics.

[Genes]
nagZ (KF947_21860): (GenBank) beta-N-acetylhexosaminidase [K01207; EC 3.2.1.52]
KF947_12715: beta-lactamase [K01467; EC 3.5.2.6]
KF947_17655: efflux RND transporter periplasmic adaptor subunit [K03585]
KF947_20070: penicillin-binding protein 2 [K03587; EC 3.4.16.4]
KF947_15225: penicillin-binding protein 1A [K05366; EC 2.4.99.28, 3.4.16.4]
mrdA (KF947_01845): (GenBank) penicillin-binding protein 2 [K05515; EC 3.4.16.4]
KF947_07355: serine hydrolase [K17836; EC 3.5.2.6]
KF947_03490: efflux RND transporter permease subunit [K18138]
